Cardiolipin Biosynthesis CL(a-15:0/17:0/18:0/23:0) (SMP0664949)

Organism: Rattus norvegicus
Category: Metabolite Pathway / Metabolic
Propagated by homology from SMP0224437

Summary:
Cardiolipin (CL) is an important component of the inner mitochondrial membrane where it constitutes about 20% of the total lipid composition. It is essential for the optimal function of numerous enzymes that are involved in mitochondrial energy metabolism (Wikipedia). Cardiolipin biosynthesis occurs mainly in the mitochondria, but there also exists an alternative synthesis route for CDP-diacylglycerol that takes place in the endoplasmic reticulum. This second route may supplement this pathway. All membrane-localized enzymes are coloured dark green in the image. First, dihydroxyacetone phosphate (or glycerone phosphate) from glycolysis is used by the cytosolic enzyme glycerol-3-phosphate dehydrogenase [NAD(+)] to synthesize sn-glycerol 3-phosphate. Second, the mitochondrial outer membrane enzyme glycerol-3-phosphate acyltransferase esterifies an acyl-group to the sn-1 position of sn-glycerol 3-phosphate to form 1-acyl-sn-glycerol 3-phosphate (lysophosphatidic acid or LPA). Third, the enzyme 1-acyl-sn-glycerol-3-phosphate acyltransferase converts LPA into phosphatidic acid (PA or 1,2-diacyl-sn-glycerol 3-phosphate) by esterifying an acyl-group to the sn-2 position of the glycerol backbone. PA is then transferred to the inner mitochondrial membrane to continue cardiolipin synthesis. Fourth, magnesium-dependent phosphatidate cytidylyltransferase catalyzes the conversion of PA into CDP-diacylglycerol. Fifth, CDP-diacylglycerol--glycerol-3-phosphate 3-phosphatidyltransferase synthesizes phosphatidylglycerophosphate (PGP). Sixth, phosphatidylglycerophosphatase and protein-tyrosine phosphatase dephosphorylates PGP to form phosphatidylglycerol (PG). Last, cardiolipin synthase catalyzes the synthesis of cardiolipin by transferring a phosphatidyl group from a second CDP-diacylglycerol to PG. It requires a divalent metal cation cofactor.

References:
PMID 15057822, PMID 22673903, PMID 15489334, PMID 15632090